Cardiolipin Biosynthesis CL(i-12:0/a-15:0/i-12:0/i-22:0)[rac] (SMP0362812)

Organism: Homo sapiens
Category: Metabolite Pathway / Metabolic

Reactions among these elements:
1. Dihydroxyacetone phosphate + NADH => Glycerol 3-phosphate + NAD; enzyme: Glycerol-3-phosphate dehydrogenase [NAD(+)], cytoplasmic (GPD1)
2. Isododecanoyl-CoA + Glycerol 3-phosphate => Coenzyme A + LysoPA(i-12:0/0:0); enzyme: Glycerol-3-phosphate acyltransferase (GPAM)
3. LysoPA(i-12:0/0:0) + Anteisopentadecanoyl-CoA => PA(i-12:0/a-15:0) + Coenzyme A; enzyme: 1-Acyl-sn-glycerol-3-phosphate acyltransferase epsilon (AGPAT5)
4. Cytidine triphosphate + PA(i-12:0/a-15:0) => Pyrophosphate + CDP-DG(i-12:0/a-15:0); enzyme: Phosphatidate cytidylyltransferase 2 (CDS2)
5. CDP-DG(i-12:0/a-15:0) + Glycerol 3-phosphate => PGP(i-12:0/a-15:0) + Cytidine monophosphate; enzyme: CDP-diacylglycerol--glycerol-3-phosphate 3-phosphatidyltransferase, mitochondrial (PGS1)

Proteins:
Glycerol-3-phosphate dehydrogenase [NAD(+)], cytoplasmic (GPD1, P21695); 1-Acyl-sn-glycerol-3-phosphate acyltransferase epsilon (AGPAT5, Q9NUQ2); Phosphatidate cytidylyltransferase 2 (CDS2, O95674); CDP-diacylglycerol--glycerol-3-phosphate 3-phosphatidyltransferase, mitochondrial (PGS1, Q32NB8); Phosphatidylglycerophosphatase and protein-tyrosine phosphatase 1 (PTPMT1, Q8WUK0); Cardiolipin synthase (CRLS1, Q9UJA2); Glycerol-3-phosphate acyltransferase

Genes in the diagram:
GPAM

Metabolites:
Anteisopentadecanoyl-CoA; CDP-DG(i-12:0/a-15:0); CDP-DG(i-12:0/i-22:0); Coenzyme A; Cytidine monophosphate; Cytidine triphosphate; Dihydroxyacetone phosphate; Glycerol 3-phosphate; Hydrogen Ion; Isododecanoyl-CoA; LysoPA(i-12:0/0:0); NAD; NADH; PA(i-12:0/a-15:0); PG(16:0/16:0); PGP(i-12:0/a-15:0); Phosphate; Pyrophosphate; Water

Summary:
Cardiolipin (CL) is an important component of the inner mitochondrial membrane where it constitutes about 20% of the total lipid composition. It is essential for the optimal function of numerous enzymes that are involved in mitochondrial energy metabolism (Wikipedia). Cardiolipin biosynthesis occurs mainly in the mitochondria, but there also exists an alternative synthesis route for CDP-diacylglycerol that takes place in the endoplasmic reticulum. This second route may supplement this pathway. All membrane-localized enzymes are coloured dark green in the image. First, dihydroxyacetone phosphate (or glycerone phosphate) from glycolysis is used by the cytosolic enzyme glycerol-3-phosphate dehydrogenase [NAD(+)] to synthesize sn-glycerol 3-phosphate. Second, the mitochondrial outer membrane enzyme glycerol-3-phosphate acyltransferase esterifies an acyl-group to the sn-1 position of sn-glycerol 3-phosphate to form 1-acyl-sn-glycerol 3-phosphate (lysophosphatidic acid or LPA). Third, the enzyme 1-acyl-sn-glycerol-3-phosphate acyltransferase converts LPA into phosphatidic acid (PA or 1,2-diacyl-sn-glycerol 3-phosphate) by esterifying an acyl-group to the sn-2 position of the glycerol backbone. PA is then transferred to the inner mitochondrial membrane to continue cardiolipin synthesis. Fourth, magnesium-dependent phosphatidate cytidylyltransferase catalyzes the conversion of PA into CDP-diacylglycerol. Fifth, CDP-diacylglycerol--glycerol-3-phosphate 3-phosphatidyltransferase synthesizes phosphatidylglycerophosphate (PGP). Sixth, phosphatidylglycerophosphatase and protein-tyrosine phosphatase dephosphorylates PGP to form phosphatidylglycerol (PG). Last, cardiolipin synthase catalyzes the synthesis of cardiolipin by transferring a phosphatidyl group from a second CDP-diacylglycerol to PG. It requires a divalent metal cation cofactor.

References:
PMID 16678169, PMID 21173190, PMID 22409430, PMID 16460752, PMID 24549054, PMID 7772607, PMID 14702039, PMID 17974005